GCA_900475675.1 (dienerlab/2026_strain_course): L-cysteine degradation II
Organism: an organism or community that the file does not name
7 reactions and 2 genes.

reaction | equation | compartment | EC | gene rule | PMID
L-cystathionine cysteine-lyase (deaminating; 2-oxobutanoate-forming) | H2O + Cystathionine => NH3 + 2-Oxobutyrate + L-Cysteine | cytosol | 4.4.1.1 | LS483403_1_1338 | -
L-Cysteine hydrogen-sulfide-lyase (deaminating; pyruvate-forming) | H2O + L-Cysteine => H+ + Pyruvate + NH3 + H2S | cytosol | 4.4.1.1 | LS483403_1_1337 or LS483403_1_1338 | -
L-Cystine L-Cysteine-lyase (deaminating) | H2O + L-Cystine <=> Pyruvate + NH3 + Thiocysteine | cytosol | 4.4.1.1 | LS483403_1_1337 or LS483403_1_1338 | -
Selenomethionine methanethiol-lyase (deaminating) | H2O + Selenomethionine <=> NH3 + 2-Oxobutyrate + Methaneselenol | cytosol | 4.4.1.1 | LS483403_1_1338 | -
Selenocystathionine Lysteine-lyase (deaminating) | H2O + Selenocystathionine <=> NH3 + 2-Oxobutyrate + Selenocysteine | cytosol | 4.4.1.1 | LS483403_1_1338 | -
2-Aminobut-2-enoate aminohydrolase (spontaneous) | H2O + 2-Aminobut-2-enoate => NH3 + 2-Oxobutyrate | cytosol | 4.4.1.1 | LS483403_1_1338 | -
2-iminopropanoate deaminase | H2O + 2-iminiopropanoate => Pyruvate + NH3 | cytosol | 3.5.99.10 | - | -

Genes: LS483403_1_1337, LS483403_1_1338